One subsystem of E. coli iJR904 (bioasp/meneco-pp), a genome-scale metabolic model of an organism or community that the file does not name: 115 reactions.
The model file names no subsystems; reactions are grouped by the subsystem or pathway that their identifiers have in BiGG, VMH, KEGG or MetaCyc, so a group may be only a fragment of its pathway.

Boundary reactions, extraorganism, both ways: (S)-Propane-1,2-diol; 4-Aminobutanoate; Acetaldehyde; N-Acetyl-D-galactosamine; N-Acetylneuraminate; Adenosylcobalamin; 2-Oxoglutarate; ala-L; D-Alanyl-D-alanine; Allantoin; AMP C10H12N5O7P; asn-L; asp-L; Butyrate (n-C4:0); Butanesulfonate; Cobinamide; Cob(I)alamin; Cadmium; Cys Gly C5H10N2O3S; Choline C5H14NO; CO2; L-Carnitine; Copper; Cyanate; cys-L; Cytidine; dad-2; Dodecanoate (n-C12:0); Dimethyl sulfide; Dimethyl sulfoxide; DTMP C10H13N2O8P; Deoxyuridine; Ethanolamine; Ethanol; Fe2+; Formate; D-Fructuronate; fuc-L; Fumarate; D-Galactose; galctn-D; D-Galacturonate; D-Gluconate; D-Glucarate; D-Glucuronate; glu-L; Glycine; Glycine betaine; Glycerol 3-phosphate; Glycerol; Glycolate C2H3O3; Reduced glutathione; GTP C10H12N5O14P3; Guanine; Hydrogen; Hydrogen peroxide; H2O; Hydrogen sulfide; H+; Mercury charged 2 Hg; idon-L; Indole; Isethionic acid; Potassium; lac-D; lac-L; Lactose C12H22O11; lys-L; lyx-L; Maltose C12H22O11; Maltohexaose; Maltotriose C18H32O16; D-Mannose 6-phosphate; Melibiose C12H22O11; metsox-R-L; metsox-S-L; Magnesium; D-Mannitol; Methanesulfonate; Nitrous oxide; Nickel; Nitrite; Nitrate; Nitric oxide; O2; Octadecanoate (n-C18:0); Octadecenoate (n-C18:1); Ornithine; Protoheme C34H30FeN4O4; Phosphate; (R)-Pantothenate; Propionate (n-C3:0); pro-L; Putrescine; Pyruvate; rib-D; L-Rhamnose; ser-D; ser-L; Sulfate; Spermidine; Succinate; Sucrose C12H22O11; Thiamin; thr-L; Trimethylamine N-oxide; Trehalose; trp-L; Tyramine; tyr-L; Uracil; Uridine; val-L; Xanthosine; Zinc.

Subsystem: Exchange/demand reaction